Aminosugar metabolism in Bacillus cereus BAG4X12 1
Subsystem of AGORA2 Bacillus cereus BAG4X12 1, a genome-scale metabolic model of Bacillus cereus BAG4X12 1, version 2.01. It holds 13 reactions and 32 genes.

- N-acetyl-D-glucosamine 6-phosphate(2-) <=> N-Acetyl-D-glucosamine 1-phosphate in the cytosol. Phosphoacetylglucosamine Mutase (EC 5.4.2.3), encoded by WP_001046079.1 or IE9_RS19105.
- N-Acetyl-D-glucosamine 1-phosphate + H+ + UTP => Diphosphate + UDP-N-acetyl-alpha-D-glucosamine(2-) in the cytosol. UDP-N-Acetylglucosamine Diphosphorylase (EC 2.7.7.23), encoded by 1053186.3.5200_5_4.peg.
- UDP-N-acetyl-alpha-D-glucosamine(2-) <=> UDP-N-acetyl-D-mannosamine in the cytosol. UDP-N-acetylglucosamine 2-epimerase (EC 5.1.3.14), encoded by IE9_RS24585 or WP_000140145.1.
- UDP-N-acetyl-D-mannosamine + Undecaprenyl diphospho N-acetyl-glucosamine <=> N-Acetyl-beta-D-mannosaminyl-1,4-N-acetyl-D- glucosaminyldiphosphoundecaprenol + H+ + UDP in the cytosol. beta-1,4-N-acetylmannosaminyltransferase (EC 2.4.1.187), encoded by IE9_RS24920 or IE9_RS13180 or IE9_RS25690.
- H2O + 2 NAD+ + UDP-N-acetyl-D-mannosamine => 3 H+ + 2 NADH + UDP-N-acetyl-D-mannosaminouronate in the cytosol. UDP-N-acetyl-D-mannosamine oxidoreductase (EC 1.1.1.336), encoded by WP_001088931.1 or WP_000358345.1 or IE9_RS24950.
- H2O + UDP-N-acetyl-alpha-D-glucosamine(2-) <=> N-acetyl-D-mannosamine + H+ + UDP in the cytosol. UDP-N-acetyl-D-glucosamine 2-epimerase (Hydrolysis) (EC 3.2.1.183, 5.1.3.14, 5.1.3.7), encoded by IE9_RS24585 or WP_000140145.1.
- UDP-N-acetyl-alpha-D-glucosamine(2-) <=> UDP-N-acetyl-D-galactosamine(2-) in the cytosol. UDP-N-Acetylglucosamine 4-Epimerase (EC 5.1.3.7), encoded by WP_002102826.1 or IE9_RS15480 or WP_001230827.1 or WP_000996548.1 or IE9_RS00730 or IE9_RS24895 or IE9_RS25845 or WP_000723123.1.
- Phosphoenolpyruvate + UDP-N-acetyl-alpha-D-glucosamine(2-) <=> phosphate + UDP-N-acetyl-3-O-(1-carboxyvinyl)-D-glucosamine in the cytosol. UDP-N-acetylglucosamine 1-carboxyvinyltransferase (EC 2.5.1.7), encoded by WP_000413254.1 or WP_000411273.1 or IE9_RS25270 or IE9_RS25030.
- N-acetyl-D-glucosamine 6-phosphate(2-) + H2O => Acetate + D-Glucosamine 6-phosphate in the cytosol. N-Acetylglucosamine-6-Phosphate Deacetylase (EC 3.5.1.25), encoded by WP_002103552.1 or IE9_RS18925.
- D-Glucosamine 6-phosphate + H2O => D-Fructose 6-phosphate + Ammonium in the cytosol. Glucosamine-6-Phosphate Deaminase (EC 3.5.99.6), encoded by WP_001024210.1 or IE9_RS18920.
- D-Fructose 6-phosphate + L-glutamine => D-Glucosamine 6-phosphate + L-glutamate in the cytosol. Glutamine-Fructose-6-Phosphate Transaminase (EC 2.6.1.16), encoded by 1053186.3.6.peg.
- CDPglucose => CDP-4-dehydro-6-deoxy-D-glucose + H2O in the cytosol. CDPglucose 4,6-hydro-lyase (EC 4.2.1.45), encoded by (IE9_RS15470 or IE9_RS16160) or (WP_000416946.1 or IE9_RS16945).
- UDP-glucosamine <=> UDP-galactosamine in the cytosol. UDPglucosamine 4-epimerase, encoded by IE9_RS25845 or IE9_RS24895 or WP_000723123.1 or WP_002102826.1 or IE9_RS15480 or WP_001230827.1 or WP_000996548.1 or IE9_RS00730.